# D-Amino acid metabolism - Rhodococcus pyridinivorans TG9
KEGG pathway rby00470
Organism: Rhodococcus pyridinivorans TG9 (Prokaryotes > Bacteria > Actinomycetota > Rhodococcus)
Genes are placed on KEGG's reference pathway by orthology. The organism may not use every step.
Class: Metabolism > Metabolism of other amino acids

## Reactions
- L-Alanine <=> D-Alanine (R00401, EC 5.1.1.1). Catalysed by alanine racemase: CEJ39_19230.
- D-Alanine => D-Alanyl-D-alanine. ATP + 2 D-Alanine <=> ADP + Orthophosphate + D-Alanyl-D-alanine (R01150, EC 6.3.2.4). Catalysed by D-alanine-D-alanine ligase: CEJ39_17540.
- L-Aspartate <=> D-Aspartate (R00491, EC 5.1.1.13). Catalysed by aspartate racemase: CEJ39_14590.
- D-Glutamine => D-Glutamate. D-Glutamine + H2O <=> D-Glutamate + Ammonia (R01579, EC 3.5.1.2). Catalysed by glutaminase: CEJ39_02315; phosphoribosylformylglycinamidine synthase subunit PurQ / glutaminase: CEJ39_06285.
- D-Glutamate => UDP-N-acetylmuramoyl-L-alanyl-D-glutamate. ATP + UDP-N-acetylmuramoyl-L-alanine + D-Glutamate <=> ADP + Orthophosphate + UDP-N-acetylmuramoyl-L-alanyl-D-glutamate (R02783, EC 6.3.2.9). Catalysed by UDP-N-acetylmuramoylalanine--D-glutamate ligase: CEJ39_16410.
- L-Glutamate <=> D-Glutamate (R00260, EC 5.1.1.3). Catalysed by glutamate racemase: CEJ39_19750.
- D-Phenylalanine => Phenylpyruvate. D-Phenylalanine + H2O + Quinone <=> Phenylpyruvate + Ammonia + Hydroquinone (R01374, EC 1.4.5.1). Catalysed by D-amino-acid dehydrogenase: CEJ39_20860.
- LL-2,6-Diaminoheptanedioate <=> meso-2,6-Diaminoheptanedioate (R02735, EC 5.1.1.7). Catalysed by diaminopimelate epimerase: dapF (CEJ39_11635), CEJ39_12325.
- meso-2,6-Diaminoheptanedioate => L-Lysine. meso-2,6-Diaminoheptanedioate <=> L-Lysine + CO2 (R00451, EC 4.1.1.20). Catalysed by diaminopimelate decarboxylase: lysA (CEJ39_10480).

## Compounds on the reference map, across all species
Pyruvate; L-Glutamate; 2-Oxoglutarate; Oxaloacetate; Glycine; L-Alanine; L-Lysine; L-Aspartate; L-Arginine; L-Glutamine; L-Serine; L-Methionine; L-Ornithine; L-Phenylalanine; Acetaldehyde; L-Cysteine; D-Alanine; Putrescine; L-Histidine; L-Proline; Phenylpyruvate; L-Threonine; D-Glutamate; D-Aspartate; 5-Aminopentanoate; 2,5-Dioxopentanoate; D-Ornithine; N-Acetyl-L-glutamate; LL-2,6-Diaminoheptanedioate; meso-2,6-Diaminoheptanedioate; UDP-N-acetylmuramoyl-L-alanyl-D-glutamate; D-Lysine; D-Serine; D-Proline; D-Arginine; D-Cysteine; D-Glutamine; D-Threonine; D-Methionine; D-Alanyl-D-alanine; 5-Amino-2-oxopentanoic acid; Hydroxyproline; 4-Methylthio-2-oxobutanoic acid; Bacitracin; Cadaverine; D-Lombricine; 5-Oxo-D-proline; D-Phenylalanine; N-Phospho-D-lombricine; 6-Amino-2-oxohexanoate; 2-Amino-4-oxopentanoic acid; cis-4-Hydroxy-D-proline; 1-Pyrroline-2-carboxylate; 5-Guanidino-2-oxopentanoate; 5-D-Glutamyl-D-glutamyl-peptide; (2R,4S)-2,4-Diaminopentanoate; O-D-Alanyl-poly(ribitol phosphate); 1-Pyrroline-4-hydroxy-2-carboxylate; D-Alanyl-alanyl-poly(glycerolphosphate); (2R,5S)-2,5-Diaminohexanoate; N-Acetyl-D-phenylalanine; 2-Amino-5-oxohexanoate; Linatine; 2-Oxo-4-hydroxy-5-aminovalerate; Pyrrole-2-carboxylate; D-Histidine; Staphylopine; (2S)-2-Amino-4-{[(1R)-1-carboxy-2-(1H-imidazol-4-yl)ethyl]amino}butanoate; N-Acetyl-D-glutamate

## Related pathways
- Glycolysis / Gluconeogenesis; Citrate cycle (TCA cycle); Alanine, aspartate and glutamate metabolism; Glycine, serine and threonine metabolism; Cysteine and methionine metabolism; Lysine biosynthesis; Lysine degradation; Arginine and proline metabolism; Histidine metabolism; Phenylalanine metabolism; Peptidoglycan biosynthesis; Pyruvate metabolism
